oleate biosynthesis II (animals and fungi) in Nostoc punctiforme
Subsystem of Nostoc-punctiforme (paromita98/RECONSTRUCTION-OF-GENOME-SCALE-METABOLIC-MODEL), a genome-scale metabolic model of Nostoc punctiforme. It holds 15 reactions and 2 genes.

1. Palmitoyl-CoA hydrolase, EC 3.1.2.2
   H2O + Palmitoyl-CoA -> H+ + CoA + Palmitate  (cytosol)

2. MGDG specific palmitate delta-7 desaturase  [SP:A8J015_CHLRE], EC 1.14.19.1
   2 H+ + O2 + strcoa + 2 Ferrocytochrome b5 -> 2 H2O + Oleoyl-CoA + 2 Ferricytochrome b5  (cytosol)
   Genes: NC_010628_1_5003366_5004163 or NC_010628_1_7711593_7710751

3. Oleoyl-CoA hydrolase, EC 3.1.2.2
   H2O + Oleoyl-CoA -> H+ + CoA + Oleate  (cytosol)

4. decanoyl-CoA hydrolase, EC 3.1.2.2
   H2O + Decanoyl-CoA -> H+ + CoA + Decanoate  (cytosol)

5. lauroyl-CoA hydrolase, EC 3.1.2.2
   H2O + Lauroyl-CoA -> H+ + CoA + ddca  (cytosol)

6. myristoyl-CoA hydrolase, EC 3.1.2.2
   H2O + Myristoyl-CoA -> H+ + CoA + Myristic acid  (cytosol)

7. Stearoyl-CoA hydrolase, EC 3.1.2.2
   H2O + strcoa -> H+ + CoA + ocdca  (cytosol)

8. Icosanoyl-CoA hydrolase, EC 3.1.2.2
   H2O + Icosanoyl-CoA -> 2 H+ + CoA + Arachidic acid  (cytosol)

9. Linoleoyl-CoA hydrolase, EC 3.1.2.2
   H2O + Linoleoyl-CoA -> 2 H+ + CoA + Linoleate  (cytosol)

10. rxn11713, EC 3.1.2.2
   H2O + alpha-Linolenoyl-CoA -> 2 H+ + CoA + Linolenate  (cytosol)

11. rxn11714, EC 3.1.2.2
   H2O + (5Z,8Z,11Z,14Z,17Z)-Icosapentaenoyl-CoA -> 2 H+ + CoA + Eicosapentaenoic acid  (cytosol)

12. rxn11715, EC 3.1.2.2
   H2O + (4Z,7Z,10Z,13Z,16Z,19Z)-Docosahexaenoyl-CoA -> 2 H+ + CoA + Docosahexaenoic acid  (cytosol)

13. rxn11716, EC 3.1.2.2
   H2O + gamma-Linolenoyl-CoA -> 2 H+ + CoA + Gamolenic acid  (cytosol)

14. rxn11717, EC 3.1.2.2
   H2O + 8,11,14-Icosatrienoyl-CoA -> 2 H+ + CoA + 8,11,14-Icosatrienoate  (cytosol)

15. rxn11718, EC 3.1.2.2
   H2O + Arachidonyl-CoA -> 2 H+ + CoA + Arachidonate  (cytosol)

Genes: NC_010628_1_5003366_5004163, NC_010628_1_7711593_7710751